One subsystem of Path2Models BMID000000141274, a genome-scale metabolic model of Teredinibacter turnerae (strain ATCC 39867 / T7901): 2 reactions and 2 genes.
The model assigns no subsystems; reactions are grouped by the KEGG pathway of their KEGG reaction, so a group may be only a fragment of its pathway. Arrows are two-way because the pipeline did not curate directions.

reaction | equation | compartment | EC | gene rule | PMID
Penicillin amidohydrolase | H2O + penicillin <=> 6-aminopenicillanic acid zwitterion + fatty acid anion | intracellular | 3.5.1.11 | TERTU_2862 | -
Penicillin hydrolase | H2O + penicillin <=> penicilloic acid | intracellular | 3.5.2.6 | TERTU_3761 | -

Genes: TERTU_2862, TERTU_3761

Subsystem: Penicillin and cephalosporin biosynthesis